One subsystem of GCA_002222615.2 (dienerlab/2026_strain_course), a genome-scale metabolic model of an organism or community that the file does not name: 40 reactions and 13 genes.

1. 2-phospho-D-glycerate hydro-lyase (phosphoenolpyruvate-forming), EC 4.2.1.11
   2-Phospho-D-glycerate ⇌ H2O + Phosphoenolpyruvate  (cytosol)
   Genes: CP022412_2_1761

2. ATP:pyruvate 2-O-phosphotransferase, EC 2.7.1.40
   H+ + ADP + Phosphoenolpyruvate → Pyruvate + ATP  (cytosol)
   Genes: CP022412_2_503

3. ATP:pyruvate,water phosphotransferase, EC 2.7.9.2
   Pyruvate + H2O + ATP → 3 H+ + Phosphate + AMP + Phosphoenolpyruvate  (cytosol)

4. GTP:pyruvate 2-O-phosphotransferase, EC 2.7.1.40
   H+ + Phosphoenolpyruvate + GDP → Pyruvate + GTP  (cytosol)
   Genes: CP022412_2_503

5. CTP:pyruvate 2-O-phosphotransferase, EC 2.7.1.40
   H+ + Phosphoenolpyruvate + CDP → Pyruvate + CTP  (cytosol)
   Genes: CP022412_2_503

6. CTP:D-fructose-6-phosphate 1-phosphotransferase, EC 2.7.1.11
   CTP + D-fructose-6-phosphate → H+ + CDP + D-fructose-1,6-bisphosphate  (cytosol)
   Genes: CP022412_2_3568 or CP022412_2_846

7. D-Fructose-1,6-bisphosphate 1-phosphohydrolase, EC 3.1.3.11
   H2O + D-fructose-1,6-bisphosphate → Phosphate + D-fructose-6-phosphate  (cytosol)
   Genes: CP022412_2_2222

8. ATP:D-fructose-6-phosphate 1-phosphotransferase, EC 2.7.1.11
   ATP + D-fructose-6-phosphate → H+ + ADP + D-fructose-1,6-bisphosphate  (cytosol)
   Genes: CP022412_2_3568 or CP022412_2_846

9. D-fructose-1,6-bisphosphate D-glyceraldehyde-3-phosphate-lyase (glycerone-phosphate-forming), EC 4.1.2.13
   D-fructose-1,6-bisphosphate ⇌ Glycerone-phosphate + Glyceraldehyde3-phosphate  (cytosol)
   Genes: CP022412_2_3222 or CP022412_2_3282

10. D-glyceraldehyde-3-phosphate aldose-ketose-isomerase, EC 5.3.1.1
   Glyceraldehyde3-phosphate ⇌ Glycerone-phosphate  (cytosol)
   Genes: CP022412_2_1239

11. Sedoheptulose 1,7-bisphosphate D-glyceraldehyde-3-phosphate-lyase, EC 4.1.2.13
   Sedoheptulose 1,7-bisphosphate ⇌ Glycerone-phosphate + D-Erythrose4-phosphate  (cytosol)
   Genes: CP022412_2_3222 or CP022412_2_3282

12. D-Fructose 1-phosphate D-glyceraldehyde-3-phosphate-lyase, EC 4.1.2.13
   D-fructose-1-phosphate ⇌ Glycerone-phosphate + D-Glyceraldehyde  (cytosol)
   Genes: CP022412_2_3222 or CP022412_2_3282

13. beta-D-fructose-1,6-bisphosphate D-glyceraldehyde-3-phosphate-lyase (glycerone-phosphate-forming), EC 4.1.2.13
   1,6-di-O-phosphonato-beta-D-fructofuranose ⇌ Glycerone-phosphate + Glyceraldehyde3-phosphate  (cytosol)
   Genes: CP022412_2_3222 or CP022412_2_3282

14. D-Glyceraldehyde-3-phosphate:NAD+ oxidoreductase(phosphorylating), EC 1.2.1.12
   Phosphate + NAD + Glyceraldehyde3-phosphate ⇌ H+ + NADH + 1,3-Bisphospho-D-glycerate  (cytosol)
   Genes: CP022412_2_1499

15. ATP:3-phospho-D-glycerate 1-phosphotransferase, EC 2.7.2.3
   ATP + 3-Phosphoglycerate ⇌ ADP + 1,3-Bisphospho-D-glycerate  (cytosol)
   Genes: CP022412_2_3263

16. 3-phospho-D-glycerate 1,2-phosphomutase, EC 5.4.2.11
   H+ + 1,3-Bisphospho-D-glycerate → DPG  (cytosol)
   Genes: CP022412_2_3223

17. 2,3-bisphospho-D-glycerate 2-phosphohydrolase, EC 5.4.2.11
   H2O + DPG → 2 H+ + Phosphate + 3-Phosphoglycerate  (cytosol)
   Genes: CP022412_2_3223

18. 2-Phospho-D-glycerate 2,3-phosphomutase, EC 5.4.2.12
   2-Phospho-D-glycerate ⇌ 3-Phosphoglycerate  (cytosol)
   Genes: CP022412_2_1278 or CP022412_2_3223 or CP022412_2_926

19. UTP:D-fructose-6-phosphate 1-phosphotransferase, EC 2.7.1.11
   UTP + D-fructose-6-phosphate → H+ + UDP + D-fructose-1,6-bisphosphate  (cytosol)
   Genes: CP022412_2_3568 or CP022412_2_846

20. ITP:D-fructose-6-phosphate 1-phosphotransferase, EC 2.7.1.11
   ITP + D-fructose-6-phosphate → H+ + IDP + D-fructose-1,6-bisphosphate  (cytosol)
   Genes: CP022412_2_3568 or CP022412_2_846

21. ITP:pyruvate 2-O-phosphotransferase, EC 2.7.1.40
   H+ + Phosphoenolpyruvate + IDP → Pyruvate + ITP  (cytosol)
   Genes: CP022412_2_503

22. ITP:Sedoheptulose 7-phosphate 1-phosphotransferase, EC 2.7.1.11
   ITP + Sedoheptulose7-phosphate → H+ + IDP + Sedoheptulose 1,7-bisphosphate  (cytosol)
   Genes: CP022412_2_3568 or CP022412_2_846

23. ITP:D-Tagatose 6-phosphate 1-phosphotransferase, EC 2.7.1.11
   ITP + D-Tagatose 6-phosphate → H+ + IDP + D-Tagatose 1,6-biphosphate  (cytosol)
   Genes: CP022412_2_3568 or CP022412_2_846

24. ITP:D-fructose-6-phosphate 1-phosphotransferase, EC 2.7.1.11
   ITP + 6-O-phosphonato-beta-D-fructofuranose → H+ + IDP + 1,6-di-O-phosphonato-beta-D-fructofuranose  (cytosol)
   Genes: CP022412_2_3568 or CP022412_2_846

25. beta-D-Fructose 1,6-bisphosphate 1-phosphohydrolase, EC 3.1.3.11
   H2O + 1,6-di-O-phosphonato-beta-D-fructofuranose → Phosphate + 6-O-phosphonato-beta-D-fructofuranose  (cytosol)
   Genes: CP022412_2_2222

26. CTP:D-fructose-6-phosphate 1-phosphotransferase, EC 2.7.1.11
   CTP + 6-O-phosphonato-beta-D-fructofuranose → H+ + CDP + 1,6-di-O-phosphonato-beta-D-fructofuranose  (cytosol)
   Genes: CP022412_2_3568 or CP022412_2_846

27. Fructose-bisphosphatase, EC 3.1.3.11
   H2O + 1,6-di-O-phosphonato-beta-D-fructofuranose → Phosphate + D-fructose-6-phosphate  (cytosol)
   Genes: CP022412_2_2222

28. UTP:D-fructose-6-phosphate 1-phosphotransferase, EC 2.7.1.11
   UTP + 6-O-phosphonato-beta-D-fructofuranose → H+ + UDP + 1,6-di-O-phosphonato-beta-D-fructofuranose  (cytosol)
   Genes: CP022412_2_3568 or CP022412_2_846

29. ATP:D-fructose-6-phosphate 1-phosphotransferase, EC 2.7.1.11
   ATP + 6-O-phosphonato-beta-D-fructofuranose → H+ + ADP + 1,6-di-O-phosphonato-beta-D-fructofuranose  (cytosol)
   Genes: CP022412_2_3568 or CP022412_2_846

30. CTP:Sedoheptulose 7-phosphate 1-phosphotransferase, EC 2.7.1.11
   CTP + Sedoheptulose7-phosphate → H+ + CDP + Sedoheptulose 1,7-bisphosphate  (cytosol)
   Genes: CP022412_2_3568 or CP022412_2_846

31. CTP:D-Tagatose 6-phosphate 1-phosphotransferase, EC 2.7.1.11
   CTP + D-Tagatose 6-phosphate → H+ + CDP + D-Tagatose 1,6-biphosphate  (cytosol)
   Genes: CP022412_2_3568 or CP022412_2_846

32. UTP:pyruvate 2-O-phosphotransferase, EC 2.7.1.40
   H+ + UDP + Phosphoenolpyruvate → Pyruvate + UTP  (cytosol)
   Genes: CP022412_2_503

33. UTP:Sedoheptulose 7-phosphate 1-phosphotransferase, EC 2.7.1.11
   UTP + Sedoheptulose7-phosphate → H+ + UDP + Sedoheptulose 1,7-bisphosphate  (cytosol)
   Genes: CP022412_2_3568 or CP022412_2_846

34. UTP:D-Tagatose 6-phosphate 1-phosphotransferase, EC 2.7.1.11
   UTP + D-Tagatose 6-phosphate → H+ + UDP + D-Tagatose 1,6-biphosphate  (cytosol)
   Genes: CP022412_2_3568 or CP022412_2_846

35. dATP:pyruvate 2-O-phosphotransferase, EC 2.7.1.40
   H+ + Phosphoenolpyruvate + dADP → Pyruvate + dATP  (cytosol)
   Genes: CP022412_2_503

36. dGTP:pyruvate 2-O-phosphotransferase, EC 2.7.1.40
   H+ + Phosphoenolpyruvate + dGDP → Pyruvate + dGTP  (cytosol)
   Genes: CP022412_2_503

37. NTP:pyruvate O2-phosphotransferase, EC 2.7.1.40
   H+ + Phosphoenolpyruvate + NDP → Pyruvate + NTP  (cytosol)
   Genes: CP022412_2_503

38. ATP:Sedoheptulose 7-phosphate 1-phosphotransferase, EC 2.7.1.11
   ATP + Sedoheptulose7-phosphate → H+ + ADP + Sedoheptulose 1,7-bisphosphate  (cytosol)
   Genes: CP022412_2_3568 or CP022412_2_846

39. ATP:D-tagatose-6-phosphate 1-phosphotransferase, EC 2.7.1.11
   ATP + D-Tagatose 6-phosphate → H+ + ADP + D-Tagatose 1,6-biphosphate  (cytosol)
   Genes: CP022412_2_3568 or CP022412_2_846

40. 3-Phospho-D-erythronate hydro-lyase, EC 4.2.1.11
   3-Phospho-D-erythronate ⇌ H2O + Phosphoenol-4-deoxy-3-tetrulosonate  (cytosol)
   Genes: CP022412_2_1761

Subsystem: glycolysis II (from fructose 6-phosphate)